B_producta (DriesClose/Validation-PaRMMoSaHN): L-lactaldehyde degradation (anaerobic)
Organism: an organism or community that the file does not name
4 reactions and 5 genes.

1. 1,2-Ethanediol:NAD+ oxidoreductase (rxn01305_c0), EC 1.1.1.77
   NAD + 1,2-Ethanediol <=> H+ + NADH + Glycolaldehyde  (cytosol)
   Genes: OCPOBL_06500 or OCPOBL_08295 or OCPOBL_14770 or OCPOBL_15640 or OCPOBL_18875

2. Propane-1,2-diol:NAD+ oxidoreductase (rxn01615_c0), EC 1.1.1.77
   NAD + 1,2-Propanediol <=> H+ + NADH + L-Lactaldehyde  (cytosol)
   Genes: OCPOBL_06500 or OCPOBL_08295 or OCPOBL_14770 or OCPOBL_15640 or OCPOBL_18875

3. (S)-Propane-1,2-diol:NAD+ oxidoreductase (rxn15317_c0), EC 1.1.1.77
   NAD + (2S)-propane-1,2-diol <=> H+ + NADH + L-Lactaldehyde  (cytosol)
   Genes: OCPOBL_06500 or OCPOBL_08295 or OCPOBL_14770 or OCPOBL_15640 or OCPOBL_18875

4. (R)-Propane-1,2-diol:NAD+ oxidoreductase (rxn02209_c0), EC 1.1.1.77
   NAD + (R)-1,2-Propanediol <=> H+ + NADH + D-Lactaldehyde  (cytosol)
   Genes: OCPOBL_06500 or OCPOBL_08295 or OCPOBL_14770 or OCPOBL_15640 or OCPOBL_18875